Vitamins and Cofactor Biosynthesis in an organism or community that the file does not name
Subsystem of SRR9275479.asm1 (Gibbons-Lab/2021_microbiome_course_data), a genome-scale metabolic model of an organism or community that the file does not name. It holds 4 reactions and 2 genes.
The model file names no subsystems; reactions are grouped by the subsystem or pathway that their identifiers have in BiGG, VMH, KEGG or MetaCyc, so a group may be only a fragment of its pathway.

1. Hydroxymethylpyrimidine kinase (CTP)
   4-Amino-5-hydroxymethyl-2-methylpyrimidine + CTP → 4-Amino-2-methyl-5-phosphomethylpyrimidine + CDP + H+  (cytosol)
   Genes: k141_31_207

2. Hydroxymethylpyrimidine kinase (UTP)
   4-Amino-5-hydroxymethyl-2-methylpyrimidine + UTP → 4-Amino-2-methyl-5-phosphomethylpyrimidine + H+ + UDP  (cytosol)
   Genes: k141_31_207

3. Hydroxymethylpyrimidine kinase (GTP)
   4-Amino-5-hydroxymethyl-2-methylpyrimidine + GTP → 4-Amino-2-methyl-5-phosphomethylpyrimidine + GDP + H+  (cytosol)
   Genes: k141_31_207

4. Phosphopantothenate-cysteine ligase, EC 6.3.2.5
   D-4'-Phosphopantothenate + CTP + L-Cysteine → N-((R)-4-Phosphopantothenoyl)-L-cysteine + CDP + H+ + Phosphate  (cytosol)
   Genes: k141_28_147

Genes: k141_31_207, k141_28_147